Lactobacillus shenzhenensis LY-73 (Tjmoutinho/Lactobacillus): Fatty acid elongation
Organism: Schleiferilactobacillus shenzhenensis
13 reactions and 3 genes.
The model file names no subsystems; reactions are grouped by the subsystem or pathway that their identifiers have in BiGG, VMH, KEGG or MetaCyc, so a group may be only a fragment of its pathway.

1. (S)-3-Hydroxyhexadecanoyl-CoA:NAD+ oxidoreductase, EC 1.1.1.211, 1.1.1.35
   NAD + (S)-3-Hydroxyhexadecanoyl-CoA <=> NADH + H+ + 3-Oxopalmitoyl-CoA  (cytosol)
   Genes: (1231336_._3_._peg_._2343 or 1231336_._3_._peg_._2647) or (1231336_._3_._peg_._2343 or 1231336_._3_._peg_._2647)

2. myristoyl-CoA:acetylCoA C-myristoyltransferase, EC 2.3.1.155, 2.3.1.16
   Acetyl-CoA + Myristoyl-CoA <=> CoA + 3-Oxopalmitoyl-CoA  (cytosol)
   Genes: 1231336_._3_._peg_._512

3. Hexanoyl-CoA:acetyl-CoA C-acyltransferase, EC 2.3.1.16
   Acetyl-CoA + Hexanoyl-CoA <=> CoA + 3-Oxooctanoyl-CoA  (cytosol)
   Genes: 1231336_._3_._peg_._512

4. (S)-Hydroxyoctanoyl-CoA:NAD+ oxidoreductase, EC 1.1.1.211, 1.1.1.35
   NAD + (S)-Hydroxyoctanoyl-CoA <=> NADH + H+ + 3-Oxooctanoyl-CoA  (cytosol)
   Genes: (1231336_._3_._peg_._2343 or 1231336_._3_._peg_._2647) or (1231336_._3_._peg_._2343 or 1231336_._3_._peg_._2647)

5. (S)-3-Hydroxytetradecanoyl-CoA:NAD+ oxidoreductase, EC 1.1.1.211, 1.1.1.35
   NAD + (S)-3-Hydroxytetradecanoyl-CoA <=> NADH + H+ + 3-Oxotetradecanoyl-CoA  (cytosol)
   Genes: (1231336_._3_._peg_._2343 or 1231336_._3_._peg_._2647) or (1231336_._3_._peg_._2343 or 1231336_._3_._peg_._2647)

6. Lauroyl-CoA:acetyl-CoA C-acyltransferase, EC 2.3.1.16
   Acetyl-CoA + Lauroyl-CoA <=> CoA + 3-Oxotetradecanoyl-CoA  (cytosol)
   Genes: 1231336_._3_._peg_._512

7. (S)-Hydroxydecanoyl-CoA:NAD+ oxidoreductase, EC 1.1.1.211, 1.1.1.35
   NAD + (S)-Hydroxydecanoyl-CoA <=> NADH + H+ + 3-Oxodecanoyl-CoA  (cytosol)
   Genes: (1231336_._3_._peg_._2343 or 1231336_._3_._peg_._2647) or (1231336_._3_._peg_._2343 or 1231336_._3_._peg_._2647)

8. Octanoyl-CoA:acetyl-CoA C-acyltransferase, EC 2.3.1.16
   Acetyl-CoA + Octanoyl-CoA <=> CoA + 3-Oxodecanoyl-CoA  (cytosol)
   Genes: 1231336_._3_._peg_._512

9. Decanoyl-CoA:acetyl-CoA C-acyltransferase, EC 2.3.1.16
   Acetyl-CoA + Decanoyl-CoA <=> CoA + 3-Oxododecanoyl-CoA  (cytosol)
   Genes: 1231336_._3_._peg_._512

10. (S)-3-Hydroxydodecanoyl-CoA:NAD+ oxidoreductase, EC 1.1.1.211, 1.1.1.35
   NAD + (S)-3-Hydroxydodecanoyl-CoA <=> NADH + H+ + 3-Oxododecanoyl-CoA  (cytosol)
   Genes: (1231336_._3_._peg_._2343 or 1231336_._3_._peg_._2647) or (1231336_._3_._peg_._2343 or 1231336_._3_._peg_._2647)

11. (3S)-3-Hydroxyacyl-CoA:NAD+ oxidoreductase, EC 1.1.1.-, 1.1.1.211, 1.1.1.35
   NAD + (S)-3-Hydroxyacyl-CoA <=> NADH + H+ + 3-Oxoacyl-CoA  (cytosol)
   Genes: 1231336_._3_._peg_._2343 or 1231336_._3_._peg_._2647

12. (S)-Hydroxyhexanoyl-CoA:NAD+ oxidoreductase, EC 1.1.1.211, 1.1.1.35
   NAD + (S)-Hydroxyhexanoyl-CoA <=> NADH + H+ + 3-Oxohexanoyl-CoA  (cytosol)
   Genes: (1231336_._3_._peg_._2343 or 1231336_._3_._peg_._2647) or (1231336_._3_._peg_._2343 or 1231336_._3_._peg_._2647)

13. butanoyl-CoA:acetyl-CoA C-butanoyltransferase, EC 2.3.1.16, 2.3.1.9
   Acetyl-CoA + Butyryl-CoA <=> CoA + 3-Oxohexanoyl-CoA  (cytosol)
   Genes: 1231336_._3_._peg_._512 or 1231336_._3_._peg_._512